Metabolic pathways - Borreliella garinii CIP 103362 (part 1 of 2)
KEGG pathway bgc01100
Organism: Borreliella garinii CIP 103362 (Prokaryotes > Bacteria > Spirochaetota > Borreliella)
Derived from the reference map by orthology, which does not show that the pathway is active here.
Class: Pathway map

## Glycolysis, core module involving three-carbon compounds (module M00002, complete in this genome)
Step 1: Glycerone phosphate <=> D-Glyceraldehyde 3-phosphate. D-Glyceraldehyde 3-phosphate <=> Glycerone phosphate (R01015, EC 5.3.1.1). Catalysed by triosephosphate isomerase (TIM): BLA33_04005.
Step 2: D-Glyceraldehyde 3-phosphate <=> 3-Phospho-D-glyceroyl phosphate. D-Glyceraldehyde 3-phosphate + Orthophosphate + NAD+ <=> 3-Phospho-D-glyceroyl phosphate + NADH + H+ (R01061, EC 1.2.1.12). Catalysed by glyceraldehyde 3-phosphate dehydrogenase (phosphorylating): BLA33_03995.
Step 3: 3-Phospho-D-glyceroyl phosphate <=> 3-Phospho-D-glycerate. ATP + 3-Phospho-D-glycerate <=> ADP + 3-Phospho-D-glyceroyl phosphate (R01512, EC 2.7.2.3). Catalysed by phosphoglycerate kinase: BLA33_04000.
Step 4: 3-Phospho-D-glycerate <=> 2-Phospho-D-glycerate. 2-Phospho-D-glycerate <=> 3-Phospho-D-glycerate (R01518, EC 5.4.2.11). Catalysed by 2,3-bisphosphoglycerate-dependent phosphoglycerate mutase: gpmA (BLA33_00945).
Step 5: 2-Phospho-D-glycerate <=> Phosphoenolpyruvate. 2-Phospho-D-glycerate <=> Phosphoenolpyruvate + H2O (R00658, EC 4.2.1.11). Catalysed by enolase 1/2/3: BLA33_02630.
Step 6: Phosphoenolpyruvate <=> Pyruvate. ATP + Pyruvate <=> ADP + Phosphoenolpyruvate (R00200, EC 2.7.1.40). Catalysed by pyruvate kinase: BLA33_02575.

## Pyrimidine ribonucleotide biosynthesis, UMP => UDP/UTP,CDP/CTP (module M00052, complete in this genome)
Step 1: UMP <=> UDP. ATP + UMP <=> ADP + UDP (R00158, EC 2.7.4.22). Catalysed by uridylate kinase: BLA33_01415.
Step 2: UDP <=> UTP. ATP + UDP <=> ADP + UTP (R00156, EC 2.7.4.6). Catalysed by nucleoside-diphosphate kinase: BLA33_01945.
Step 3: UTP <=> CTP. ATP + UTP + Ammonia <=> ADP + Orthophosphate + CTP (R00571, EC 6.3.4.2). Catalysed by CTP synthase: BLA33_01395. Alternatively: ATP + UTP + L-Glutamine + H2O <=> ADP + Orthophosphate + CTP + L-Glutamate (R00573, EC 6.3.4.2). Catalysed by CTP synthase: BLA33_01395.
Step 4: CTP <=> CDP. ATP + CDP <=> ADP + CTP (R00570, EC 2.7.4.6). Catalysed by nucleoside-diphosphate kinase: BLA33_01945.

## Pentose phosphate pathway, oxidative phase, glucose-6P => ribulose-5P (module M00006, complete in this genome)
Step 1: beta-D-Glucose 6-phosphate <=> D-Glucono-1,5-lactone 6-phosphate. beta-D-Glucose 6-phosphate + NADP+ <=> D-Glucono-1,5-lactone 6-phosphate + NADPH + H+ (R02736, EC 1.1.1.363, 1.1.1.49). Catalysed by glucose-6-phosphate 1-dehydrogenase: BLA33_01055. Alternatively: beta-D-Glucose 6-phosphate + NAD+ <=> D-Glucono-1,5-lactone 6-phosphate + NADH + H+ (R10907, EC 1.1.1.363). Catalysed by glucose-6-phosphate 1-dehydrogenase: BLA33_01055.
Step 2: D-Glucono-1,5-lactone 6-phosphate <=> 6-Phospho-D-gluconate. D-Glucono-1,5-lactone 6-phosphate + H2O <=> 6-Phospho-D-gluconate (R02035, EC 3.1.1.31). Catalysed by 6-phosphogluconolactonase: BLA33_03180.
Step 3: 6-Phospho-D-gluconate <=> D-Ribulose 5-phosphate. 6-Phospho-D-gluconate + NADP+ <=> D-Ribulose 5-phosphate + CO2 + NADPH + H+ (R01528, EC 1.1.1.44). Catalysed by 6-phosphogluconate dehydrogenase: BLA33_01470. Alternatively: 6-Phospho-D-gluconate + NAD+ <=> D-Ribulose 5-phosphate + CO2 + NADH + H+ (R10221, EC 1.1.1.343). Catalysed by 6-phosphogluconate dehydrogenase: BLA33_01470.

## Coenzyme A biosynthesis, pantothenate => CoA (module M00120, complete in this genome)
Step 1: Pantothenate <=> D-4'-Phosphopantothenate. ATP + Pantothenate <=> ADP + D-4'-Phosphopantothenate (R03018, EC 2.7.1.33). Catalysed by type III pantothenate kinase: BLA33_01645.
Step 2: D-4'-Phosphopantothenate <=> (R)-4'-Phosphopantothenoyl-L-cysteine. CTP + D-4'-Phosphopantothenate + L-Cysteine <=> CMP + Diphosphate + (R)-4'-Phosphopantothenoyl-L-cysteine (R04231, EC 6.3.2.5). Catalysed by phosphopantothenoylcysteine decarboxylase / phosphopantothenate---cysteine ligase: BLA33_00160.
Step 3: (R)-4'-Phosphopantothenoyl-L-cysteine <=> Pantetheine 4'-phosphate. (R)-4'-Phosphopantothenoyl-L-cysteine <=> Pantetheine 4'-phosphate + CO2 (R03269, EC 4.1.1.36). Catalysed by phosphopantothenoylcysteine decarboxylase / phosphopantothenate---cysteine ligase: BLA33_00160.
Step 4: Pantetheine 4'-phosphate <=> Dephospho-CoA. ATP + Pantetheine 4'-phosphate <=> Diphosphate + Dephospho-CoA (R03035, EC 2.7.7.3). Catalysed by pantetheine-phosphate adenylyltransferase: BLA33_00730.
Step 5: Dephospho-CoA <=> CoA. ATP + Dephospho-CoA <=> ADP + CoA (R00130, EC 2.7.1.24). Catalysed by dephospho-CoA kinase: BLA33_01540.

## Phosphate acetyltransferase-acetate kinase pathway, acetyl-CoA => acetate (module M00579, complete in this genome)
Step 1: Acetyl-CoA <=> Acetyl phosphate. Acetyl-CoA + Orthophosphate <=> CoA + Acetyl phosphate (R00230, EC 2.3.1.8). Catalysed by phosphate acetyltransferase: BLA33_01320.
Step 2: Acetyl phosphate <=> Acetate. ATP + Acetate <=> ADP + Acetyl phosphate (R00315, EC 2.7.2.1). Catalysed by acetate kinase: BLA33_01135.

## Glycolysis (Embden-Meyerhof pathway), glucose => pyruvate (module M00001, partly present)
Step 1: alpha-D-Glucose <=> alpha-D-Glucose 6-phosphate. Reaction R01786 or R02189 or R09085. No gene is listed for this step.
Step 2: alpha-D-Glucose 6-phosphate <=> D-Fructose 6-phosphate (R13199, EC 5.3.1.9). Catalysed by glucose-6-phosphate isomerase: pgi (BLA33_00580).
Step 3: D-Fructose 6-phosphate <=> D-Fructose 1,6-bisphosphate. ATP + D-Fructose 6-phosphate <=> ADP + D-Fructose 1,6-bisphosphate (R00756, EC 2.7.1.11). Catalysed by 6-phosphofructokinase 1: BLA33_00595.
Step 4: D-Fructose 1,6-bisphosphate <=> Glycerone phosphate + D-Glyceraldehyde 3-phosphate (R01068, EC 4.1.2.13). Catalysed by fructose-bisphosphate aldolase, class II: BLA33_02060.
Step 5: Glycerone phosphate <=> D-Glyceraldehyde 3-phosphate. Reaction R01015 (BLA33_04005), as in step 1 of module M00002.
Step 6: D-Glyceraldehyde 3-phosphate <=> 3-Phospho-D-glyceroyl phosphate. Reaction R01061 (BLA33_03995), as in step 2 of module M00002.
Step 7: 3-Phospho-D-glyceroyl phosphate <=> 3-Phospho-D-glycerate. Reaction R01512 (BLA33_04000), as in step 3 of module M00002.
Step 8: 3-Phospho-D-glycerate <=> 2-Phospho-D-glycerate. Reaction R01518 (gpmA), as in step 4 of module M00002.
Step 9: 2-Phospho-D-glycerate <=> Phosphoenolpyruvate. Reaction R00658 (BLA33_02630), as in step 5 of module M00002.
Step 10: Phosphoenolpyruvate <=> Pyruvate. Reaction R00200 (BLA33_02575), as in step 6 of module M00002.

## Pentose phosphate pathway (Pentose phosphate cycle) (module M00004, partly present)
Step 1: beta-D-Glucose 6-phosphate <=> D-Glucono-1,5-lactone 6-phosphate. Reaction R02736 (BLA33_01055), as in step 1 of module M00006. Alternatively: Reaction R10907 (BLA33_01055), as in step 1 of module M00006.
Step 2: D-Glucono-1,5-lactone 6-phosphate <=> 6-Phospho-D-gluconate. Reaction R02035 (BLA33_03180), as in step 2 of module M00006.
Step 3: 6-Phospho-D-gluconate <=> D-Ribulose 5-phosphate. Reaction R01528 (BLA33_01470), as in step 3 of module M00006. Alternatively: Reaction R10221 (BLA33_01470), as in step 3 of module M00006.
Step 4: D-Ribulose 5-phosphate <=> D-Xylulose 5-phosphate. Reaction R01529. No gene is listed for this step.
Step 5: From the product of step 3: D-Ribulose 5-phosphate <=> D-Ribose 5-phosphate. D-Ribose 5-phosphate <=> D-Ribulose 5-phosphate (R01056, EC 5.3.1.6). Catalysed by ribose 5-phosphate isomerase A: BLA33_00950.
Step 6: D-Ribose 5-phosphate + D-Xylulose 5-phosphate <=> Sedoheptulose 7-phosphate + D-Glyceraldehyde 3-phosphate. Reaction R01641. No gene is listed for this step.
Step 7: Sedoheptulose 7-phosphate + D-Glyceraldehyde 3-phosphate <=> D-Erythrose 4-phosphate + D-Fructose 6-phosphate. Reaction R08575. No gene is listed for this step.
Step 8: D-Erythrose 4-phosphate + D-Xylulose 5-phosphate <=> D-Fructose 6-phosphate + D-Glyceraldehyde 3-phosphate. Reaction R01067. No gene is listed for this step.
Step 9: D-Fructose 6-phosphate <=> alpha-D-Glucose 6-phosphate. Reaction R13199 (pgi), as in step 2 of module M00001.
Step 10: alpha-D-Glucose 6-phosphate <=> beta-D-Glucose 6-phosphate (R02739, EC 5.3.1.9). Catalysed by glucose-6-phosphate isomerase: pgi.

## C5 isoprenoid biosynthesis, mevalonate pathway (module M00095, partly present)
Step 1: Acetyl-CoA <=> Acetoacetyl-CoA. 2 Acetyl-CoA <=> CoA + Acetoacetyl-CoA (R00238, EC 2.3.1.9). Catalysed by acetyl-CoA C-acetyltransferase: BLA33_03740.
Step 2: Acetoacetyl-CoA + Acetyl-CoA <=> (S)-3-Hydroxy-3-methylglutaryl-CoA. (S)-3-Hydroxy-3-methylglutaryl-CoA + CoA <=> Acetyl-CoA + H2O + Acetoacetyl-CoA (R01978, EC 2.3.3.10). Catalysed by hydroxymethylglutaryl-CoA synthase: BLA33_00820.
Step 3: (S)-3-Hydroxy-3-methylglutaryl-CoA <=> (R)-Mevalonate. Reaction R02082. No gene is listed for this step.
Step 4: (R)-Mevalonate <=> (R)-5-Phosphomevalonate. ATP + (R)-Mevalonate <=> ADP + (R)-5-Phosphomevalonate (R02245, EC 2.7.1.36). Catalysed by mevalonate kinase: BLA33_00795.
Step 5: (R)-5-Phosphomevalonate <=> (R)-5-Diphosphomevalonate. ATP + (R)-5-Phosphomevalonate <=> ADP + (R)-5-Diphosphomevalonate (R03245, EC 2.7.4.2). Catalysed by phosphomevalonate kinase: BLA33_00800.
Step 6: (R)-5-Diphosphomevalonate <=> Isopentenyl diphosphate. ATP + (R)-5-Diphosphomevalonate <=> ADP + Orthophosphate + Isopentenyl diphosphate + CO2 (R01121, EC 4.1.1.33). Catalysed by diphosphomevalonate decarboxylase: BLA33_00805.
Step 7: Isopentenyl diphosphate <=> Dimethylallyl diphosphate (R01123, EC 5.3.3.2). Catalysed by isopentenyl-diphosphate Delta-isomerase: BLA33_00815.

## Guanine ribonucleotide biosynthesis, IMP => GDP,GTP (module M00050, partly present)
Step 1: IMP <=> Xanthosine 5'-phosphate. IMP + NAD+ + H2O <=> Xanthosine 5'-phosphate + NADH + H+ (R01130, EC 1.1.1.205). Catalysed by IMP dehydrogenase: BLA33_05425.
Step 2: Xanthosine 5'-phosphate <=> GMP. ATP + Xanthosine 5'-phosphate + Ammonia <=> AMP + Diphosphate + GMP (R01230, EC 6.3.5.2). Catalysed by GMP synthase (glutamine-hydrolysing): BLA33_05430. Alternatively: ATP + Xanthosine 5'-phosphate + L-Glutamine + H2O <=> AMP + Diphosphate + GMP + L-Glutamate (R01231, EC 6.3.5.2). Catalysed by GMP synthase (glutamine-hydrolysing): BLA33_05430.
Step 3: GMP <=> GDP. Reaction R00332. No gene is listed for this step.
Step 4: GDP <=> GTP. ATP + GDP <=> ADP + GTP (R00330, EC 2.7.4.6). Catalysed by nucleoside-diphosphate kinase: BLA33_01945.

## Deoxyribonucleotide biosynthesis, ADP/GDP/CDP/UDP => dATP/dGTP/dCTP/dUTP (module M00053, partly present)
Step 1: ADP <=> dADP. Reaction R02017. No gene is listed for this step.
Step 2: dADP <=> dATP. ATP + dADP <=> ADP + dATP (R01137, EC 2.7.4.6). Catalysed by nucleoside-diphosphate kinase: BLA33_01945.
Step 3: New starting compound: GDP <=> dGDP. Reaction R02019. No gene is listed for this step.
Step 4: dGDP <=> dGTP. ATP + dGDP <=> ADP + dGTP (R01857, EC 2.7.4.6). Catalysed by nucleoside-diphosphate kinase: BLA33_01945.
Step 5: New starting compound: CDP <=> dCDP. Reaction R02024. No gene is listed for this step.
Step 6: dCDP <=> dCTP. ATP + dCDP <=> ADP + dCTP (R02326, EC 2.7.4.6). Catalysed by nucleoside-diphosphate kinase: BLA33_01945.
Step 7: New starting compound: UDP <=> dUDP. Reaction R02018. No gene is listed for this step.
Step 8: dUDP <=> dUTP. ATP + dUDP <=> ADP + dUTP (R02331, EC 2.7.4.6). Catalysed by nucleoside-diphosphate kinase: BLA33_01945.

## Pyrimidine deoxyribonucleotide biosynthesis, UDP => dTTP (module M00938, partly present)
Step 1: UDP <=> dUDP. Reaction R02018. No gene is listed for this step.
Step 2: dUDP <=> dUTP. Reaction R02331 (BLA33_01945), as in step 8 of module M00053.
Step 3: dUTP <=> dUMP. Reaction R02100. No gene is listed for this step.
Step 4: dUMP <=> dTMP. 5,10-Methylenetetrahydrofolate + dUMP + NADPH + H+ <=> Tetrahydrofolate + dTMP + NADP+ (R06613, EC 2.1.1.148). Catalysed by thymidylate synthase (FAD): BLA33_04610.
Step 5: dTMP <=> dTDP. ATP + dTMP <=> ADP + dTDP (R02094, EC 2.7.4.9). Catalysed by dTMP kinase: BLA33_00255.
Step 6: dTDP <=> dTTP. ATP + dTDP <=> ADP + dTTP (R02093, EC 2.7.4.6). Catalysed by nucleoside-diphosphate kinase: BLA33_01945.

## C1-unit interconversion, prokaryotes (module M00140, partly present)
Step 1: Tetrahydrofolate <=> 5,10-Methylenetetrahydrofolate. 5,10-Methylenetetrahydrofolate + Glycine + H2O <=> Tetrahydrofolate + L-Serine (R00945, EC 2.1.2.1). Catalysed by glycine hydroxymethyltransferase: glyA (BLA33_01260).
Step 2: 5,10-Methylenetetrahydrofolate <=> 5,10-Methenyltetrahydrofolate. 5,10-Methylenetetrahydrofolate + NADP+ <=> 5,10-Methenyltetrahydrofolate + NADPH (R01220, EC 1.5.1.5). Catalysed by methylenetetrahydrofolate dehydrogenase (NADP+) / methenyltetrahydrofolate cyclohydrolase: BLA33_04145.
Step 3: 5,10-Methenyltetrahydrofolate <=> 10-Formyltetrahydrofolate. 5,10-Methenyltetrahydrofolate + H2O <=> 10-Formyltetrahydrofolate + H+ (R01655, EC 3.5.4.9). Catalysed by methylenetetrahydrofolate dehydrogenase (NADP+) / methenyltetrahydrofolate cyclohydrolase: BLA33_04145.
Step 4: 10-Formyltetrahydrofolate <=> Tetrahydrofolate. Reaction R00943. No gene is listed for this step.

## Cysteine biosynthesis, methionine => cysteine (module M00609, partly present)
Step 1: L-Methionine <=> S-Adenosyl-L-methionine. Orthophosphate + Diphosphate + S-Adenosyl-L-methionine <=> ATP + L-Methionine + H2O (R00177, EC 2.5.1.6). Catalysed by S-adenosylmethionine synthetase: BLA33_02440.
Step 2: S-Adenosyl-L-methionine <=> S-Adenosyl-L-homocysteine. Reaction R10404. No gene is listed for this step.
Step 3: S-Adenosyl-L-homocysteine <=> S-Ribosyl-L-homocysteine. S-Adenosyl-L-homocysteine + H2O <=> S-Ribosyl-L-homocysteine + Adenine (R00194, EC 3.2.2.9). Catalysed by adenosylhomocysteine nucleosidase: BLA33_01325, BLA33_02445.
Step 4: S-Ribosyl-L-homocysteine <=> L-Homocysteine. S-Ribosyl-L-homocysteine <=> (S)-4,5-Dihydroxypentane-2,3-dione + L-Homocysteine (R01291, EC 4.4.1.21). Catalysed by S-ribosylhomocysteine lyase: BLA33_02435.
Step 5: L-Homocysteine <=> L-Cystathionine. Reaction R10305. No gene is listed for this step.
Step 6: L-Cystathionine <=> L-Cysteine. Reaction R01001. No gene is listed for this step.

## Adenine ribonucleotide biosynthesis, IMP => ADP,ATP (module M00049, partly present)
Step 1: IMP <=> N6-(1,2-Dicarboxyethyl)-AMP. Reaction R01135. No gene is listed for this step.
Step 2: N6-(1,2-Dicarboxyethyl)-AMP <=> AMP. Reaction R01083. No gene is listed for this step.
Step 3: AMP <=> ADP. ATP + AMP <=> 2 ADP (R00127, EC 2.7.4.3). Catalysed by adenylate kinase: BLA33_02220.
Step 4: ADP <=> ATP. ATP + NDP <=> ADP + Nucleoside triphosphate (R00331, EC 2.7.4.6). Catalysed by nucleoside-diphosphate kinase: BLA33_01945.

## UDP-Glc biosynthesis, Glc => UDP-Glc (module M00549, partly present)
Step 1: alpha-D-Glucose <=> alpha-D-Glucose 6-phosphate. Reaction R01786 or R02189. No gene is listed for this step.
Step 2: alpha-D-Glucose 6-phosphate <=> D-Glucose 1-phosphate. D-Glucose 1-phosphate <=> alpha-D-Glucose 6-phosphate (R00959, EC 5.4.2.2). Catalysed by phosphoglucomutase: BLA33_04250.
Step 3: D-Glucose 1-phosphate <=> UDP-glucose. UTP + D-Glucose 1-phosphate <=> Diphosphate + UDP-glucose (R00289, EC 2.7.7.9). Catalysed by UTP--glucose-1-phosphate uridylyltransferase: BLA33_03260, BLA33_04255.

## GDP-Man biosynthesis, Fru-6P => GDP-Man (module M01000, partly present)
Step 1: D-Fructose 6-phosphate <=> D-Mannose 6-phosphate. D-Mannose 6-phosphate <=> D-Fructose 6-phosphate (R00772, EC 5.3.1.8). Catalysed by mannose-6-phosphate isomerase: BLA33_02265.
Step 2: D-Mannose 6-phosphate <=> D-Mannose 1-phosphate (R01818, EC 5.4.2.8). Catalysed by phosphomannomutase: BLA33_00050.
Step 3: D-Mannose 1-phosphate <=> GDP-mannose. Reaction R00885. No gene is listed for this step.

## Further reactions
- 3-Oxohexanoyl-CoA <=> Butanoyl-CoA + Acetyl-CoA. Acetyl-CoA + Butanoyl-CoA <=> CoA + 3-Oxohexanoyl-CoA (R01177, EC 2.3.1.9). Catalysed by acetyl-CoA C-acetyltransferase: BLA33_03740.
- D-Erythrose 4-phosphate + Glycerone phosphate <=> Sedoheptulose 1,7-bisphosphate. Sedoheptulose 1,7-bisphosphate <=> Glycerone phosphate + D-Erythrose 4-phosphate (R01829, EC 4.1.2.13). Catalysed by fructose-bisphosphate aldolase, class II: BLA33_02060.
- 5'-Methylthioadenosine <=> 5-Methylthio-D-ribose. 5'-Methylthioadenosine + H2O <=> Adenine + 5-Methylthio-D-ribose (R01401, EC 3.2.2.9). Catalysed by adenosylhomocysteine nucleosidase: BLA33_01325, BLA33_02445.
- 5'-Methylthioadenosine <=> S-Methyl-5-thio-D-ribose 1-phosphate. 5'-Methylthioadenosine + Orthophosphate <=> Adenine + S-Methyl-5-thio-D-ribose 1-phosphate (R01402, EC 2.4.2.28). Catalysed by purine-nucleoside/S-methyl-5'-thioadenosine phosphorylase / adenosine deaminase: BLA33_01925.
- L-Glutamate <=> L-Glutamyl-tRNA(Glu). tRNA(Glu) + L-Glutamate + ATP <=> L-Glutamyl-tRNA(Glu) + Diphosphate + AMP (R05578, EC 6.1.1.17). Catalysed by glutamyl-tRNA synthetase: BLA33_02460.
- 2-Phosphoglycolate <=> Glycolate. 2-Phosphoglycolate + H2O <=> Glycolate + Orthophosphate (R01334, EC 3.1.3.18). Catalysed by phosphoglycolate phosphatase: BLA33_00855.
- Guanosine <=> alpha-D-Ribose 1-phosphate. Guanosine + Orthophosphate <=> Guanine + alpha-D-Ribose 1-phosphate (R02147, EC 2.4.2.1). Catalysed by purine-nucleoside/S-methyl-5'-thioadenosine phosphorylase / adenosine deaminase: BLA33_01925.
- Nicotinate D-ribonucleotide <=> Deamino-NAD+. ATP + Nicotinate D-ribonucleotide <=> Diphosphate + Deamino-NAD+ (R03005, EC 2.7.7.18). Catalysed by nicotinate-nucleotide adenylyltransferase: BLA33_00315.
- Deamino-NAD+ <=> NAD+. ATP + Deamino-NAD+ + L-Glutamine + H2O <=> AMP + Diphosphate + NAD+ + L-Glutamate (R00257, EC 6.3.5.1). Catalysed by NAD+ synthase (glutamine-hydrolysing): BLA33_01670.
- Anthraniloyl-CoA <=> 2-Methylquinolin-4-ol. Anthraniloyl-CoA + 2 Malonyl-CoA <=> 2-Methylquinolin-4-ol + 3 CO2 + 3 CoA (R12049, EC 2.3.1.-). Catalysed by acyl carrier protein: BLA33_00720.
- Adenosine <=> Inosine. Adenosine + H2O <=> Inosine + Ammonia (R01560, EC 3.5.4.4). Catalysed by purine-nucleoside/S-methyl-5'-thioadenosine phosphorylase / adenosine deaminase: BLA33_01925.
- Inosine <=> Hypoxanthine. Inosine + Orthophosphate <=> Hypoxanthine + alpha-D-Ribose 1-phosphate (R01863, EC 2.4.2.1). Catalysed by purine-nucleoside/S-methyl-5'-thioadenosine phosphorylase / adenosine deaminase: BLA33_01925.
- Thiamin monophosphate <=> Thiamine. Thiamin monophosphate + H2O <=> Thiamine + Orthophosphate (R02135, EC 3.1.3.100). Catalysed by ribosome biogenesis GTPase / thiamine phosphate phosphatase: BLA33_03790.
- UDP-N-acetyl-alpha-D-glucosamine <=> UDP-N-acetyl-3-(1-carboxyvinyl)-D-glucosamine. Phosphoenolpyruvate + UDP-N-acetyl-alpha-D-glucosamine <=> UDP-N-acetyl-3-(1-carboxyvinyl)-D-glucosamine + Orthophosphate (R00660, EC 2.5.1.7). Catalysed by UDP-N-acetylglucosamine 1-carboxyvinyltransferase: BLA33_01900.
- UDP-N-acetyl-3-(1-carboxyvinyl)-D-glucosamine <=> UDP-N-acetylmuramate. UDP-N-acetylmuramate + NAD+ <=> UDP-N-acetyl-3-(1-carboxyvinyl)-D-glucosamine + NADH + H+ (R03191, EC 1.3.1.98). Catalysed by UDP-N-acetylmuramate dehydrogenase: BLA33_01275.
- UDP-N-acetyl-3-(1-carboxyvinyl)-D-glucosamine <=> UDP-N-acetylmuramate. UDP-N-acetylmuramate + NADP+ <=> UDP-N-acetyl-3-(1-carboxyvinyl)-D-glucosamine + NADPH + H+ (R03192, EC 1.3.1.98). Catalysed by UDP-N-acetylmuramate dehydrogenase: BLA33_01275.
- Carbamoyl phosphate <=> L-Citrulline. Carbamoyl phosphate + L-Ornithine <=> Orthophosphate + L-Citrulline (R01398, EC 2.1.3.3). Catalysed by ornithine carbamoyltransferase: BLA33_00010.
- 1D-myo-Inositol 3-phosphate <=> myo-Inositol. 1D-myo-Inositol 3-phosphate + H2O <=> myo-Inositol + Orthophosphate (R01187, EC 3.1.3.25). Catalysed by myo-inositol-1(or 4)-monophosphatase: BLA33_01660.
- sn-Glycerol 3-phosphate <=> 1-Acyl-sn-glycerol 3-phosphate. sn-Glycerol 3-phosphate + Acyl-CoA <=> 1-Acyl-sn-glycerol 3-phosphate + CoA (R00851, EC 2.3.1.15). Catalysed by glycerol-3-phosphate O-acyltransferase: BLA33_02675.
- 1-Acyl-sn-glycerol 3-phosphate <=> Phosphatidate. Phosphatidate + CoA <=> 1-Acyl-sn-glycerol 3-phosphate + Acyl-CoA (R02241, EC 2.3.1.51). Catalysed by 1-acyl-sn-glycerol-3-phosphate acyltransferase: BLA33_04090.
- Phosphatidate <=> CDP-diacylglycerol. CTP + Phosphatidate <=> Diphosphate + CDP-diacylglycerol (R01799, EC 2.7.7.41). Catalysed by phosphatidate cytidylyltransferase: BLA33_03690.
- Starch <=> D-Glucose 1-phosphate. Starch + Orthophosphate <=> Amylose + D-Glucose 1-phosphate (R02111, EC 2.4.1.1). Catalysed by 4-alpha-glucanotransferase: BLA33_03475.
- D-Glucose 1-phosphate <=> D-Glucose 6-phosphate (R08639, EC 5.4.2.2). Catalysed by phosphoglucomutase: BLA33_04250.
- UDP-glucuronate <=> UDP-D-galacturonate (R01385, EC 5.1.3.6). Catalysed by UDP-glucuronate 4-epimerase: BLA33_02065.
- Hexadecanoic acid <=> Palmitoyl-CoA. ATP + Hexadecanoic acid + CoA <=> AMP + Palmitoyl-CoA + Diphosphate (R01280, EC 6.2.1.3). Catalysed by long-chain-fatty-acid---CoA ligase: BLA33_01300, BLA33_03600.
- D-Ribose 5-phosphate <=> 5-Phospho-alpha-D-ribose 1-diphosphate. ATP + D-Ribose 5-phosphate <=> AMP + 5-Phospho-alpha-D-ribose 1-diphosphate (R01049, EC 2.7.6.1). Catalysed by ribose-phosphate pyrophosphokinase: BLA33_01555.
- Propanoyl-CoA <=> Propanoyl phosphate. Propanoyl-CoA + Orthophosphate <=> Propanoyl phosphate + CoA (R00921, EC 2.3.1.8). Catalysed by phosphate acetyltransferase: BLA33_01320.
- L-Glutamate <=> D-Glutamate (R00260, EC 5.1.1.3). Catalysed by glutamate racemase: BLA33_03785.
- Pyridoxine <=> Pyridoxine phosphate. ATP + Pyridoxine <=> ADP + Pyridoxine phosphate (R01909, EC 2.7.1.35). Catalysed by pyridoxine kinase: BLA33_00390.
- alpha-D-Ribose 1,2-cyclic phosphate 5-phosphate <=> D-Ribose 1,5-bisphosphate. alpha-D-Ribose 1,2-cyclic phosphate 5-phosphate + H2O <=> D-Ribose 1,5-bisphosphate (R10205, EC 3.1.4.55). Catalysed by phosphoribosyl 1,2-cyclic phosphate phosphodiesterase: BLA33_01620.
- Acetyl phosphate <=> Acetate. Acetyl phosphate + H2O <=> Acetate + Orthophosphate (R00317, EC 3.6.1.7). Catalysed by acylphosphatase: BLA33_05350.
- Pyruvate <=> (S)-Lactate. (S)-Lactate + NAD+ <=> Pyruvate + NADH + H+ (R00703, EC 1.1.1.27). Catalysed by L-lactate dehydrogenase: BLA33_03850.
